KBase model GCF_000013045.1: Valine, leucine and isoleucine biosynthesis
Organism: Salinibacter ruber DSM 13855
8 reactions and 6 genes.
The model file names no subsystems; reactions are grouped by the subsystem or pathway that their identifiers have in BiGG, VMH, KEGG or MetaCyc, so a group may be only a fragment of its pathway.

reaction | equation | compartment | EC | gene rule | PMID
rxn00902_c0: acetyl-CoA:3-methyl-2-oxobutanoate C-acetyltransferase (thioester-hydrolysing, carboxymethyl-forming) | H2O + Acetyl-CoA + 3-Methyl-2-oxobutanoate → CoA + H+ + 2-Isopropylmalate | cytosol | 2.3.3.13, 4.1.3.12 | SRU_2149 | -
rxn02789_c0: 2-Isopropylmalate hydro-lyase | 2-Isopropylmalate ⇌ H2O + 2-Isopropylmaleate | cytosol | 4.2.1.33 | SRU_2152 or SRU_2150 or (SRU_2152 and SRU_2150) | -
rxn02811_c0: 3-Isopropylmalate hydro-lyase | 3-Isopropylmalate ⇌ H2O + 2-Isopropylmaleate | cytosol | 4.2.1.33 | SRU_2152 or SRU_2150 or (SRU_2152 and SRU_2150) | -
rxn03436_c0: (S)-2-Aceto-2-hydroxybutanoate:NADP+ oxidoreductase (isomerizing) | 2-Aceto-2-hydroxybutanoate ⇌ (R)-3-Hydroxy-3-methyl-2-oxopentanoate | cytosol | 1.1.1.86, 5.4.99.3 | SRU_2147 | -
rxn03435_c0: (R)-2,3-Dihydroxy-3-methylpentanoate:NADP+ oxidoreductase (isomerizing) | NADP + 2,3-Dihydroxy-3-methylvalerate ⇌ NADPH + H+ + (R)-3-Hydroxy-3-methyl-2-oxopentanoate | cytosol | 1.1.1.86 | SRU_2147 | -
rxn03062_c0: 3-Isopropylmalate:NAD+ oxidoreductase | NAD + 3-Isopropylmalate ⇌ NADH + H+ + 2-isopropyl-3-oxosuccinate | cytosol | 1.1.1.85 | SRU_2148 | -
rxn03437_c0: (R)-2,3-Dihydroxy-3-methylpentanoate hydro-lyase | 2,3-Dihydroxy-3-methylvalerate → H2O + 3MOP | cytosol | 4.2.1.9 | SRU_2153 | -
rxn03068_c0: (R)-2,3-Dihydroxy-3-methylbutanoate:NADP+ oxidoreductase (isomerizing) | NADP + 2,3-Dihydroxy-isovalerate ⇌ NADPH + H+ + 2-Oxo-3-hydroxyisovalerate | cytosol | 1.1.1.86 | SRU_2147 | -